Glycolysis / Gluconeogenesis in Lactobacillus gasseri (strain ATCC 33323 / DSM 20243)
Subsystem of Path2Models BMID000000141158, a genome-scale metabolic model of Lactobacillus gasseri (strain ATCC 33323 / DSM 20243). It holds 41 reactions and 58 genes.
The model assigns no subsystems; reactions are grouped by the KEGG pathway of their KEGG reaction, so a group may be only a fragment of its pathway. Arrows are two-way because the pipeline did not curate directions.

1. D-fructose-1,6-bisphosphate D-glyceraldehyde-3-phosphate-lyase (glycerone-phosphate-forming), EC 4.1.2.13
   D-fructofuranose 1,6-bisphosphate(4-) ⇌ D-glyceraldehyde 3-phosphate + glycerone phosphate  (intracellular)
   Genes: LGAS_RS02295 [LGAS_0467] or MetaCyc_GHTY_467_MONOMER

2. D-glyceraldehyde-3-phosphate:NAD+ oxidoreductase (phosphorylating), EC 1.2.1.12, 1.2.1.13, 1.2.1.59
   H(+) + NADH(2-) + 3-phosphonato-D-glyceroyl phosphate(4-) ⇌ D-glyceraldehyde 3-phosphate + NAD(+) + phosphate  (intracellular)
   Genes: gap [LGAS_1308] or MetaCyc_GHTY_1308_MONOMER

3. D-glyceraldehyde-3-phosphate aldose-ketose-isomerase, EC 5.3.1.1
   glycerone phosphate ⇌ D-glyceraldehyde 3-phosphate  (intracellular)
   Genes: tpiA [LGAS_1306] or MetaCyc_GHTY_1306_MONOMER

4. D-glyceraldehyde-3-phosphate:NADP+ oxidoreductase (phosphorylating), EC 1.2.1.13, 1.2.1.59
   H(+) + 3-phosphonato-D-glyceroyl phosphate(4-) + NADPH ⇌ NADP(+) + D-glyceraldehyde 3-phosphate + phosphate  (intracellular)
   Genes: gap [LGAS_1308] or MetaCyc_GHTY_1308_MONOMER

5. D-glyceraldehyde 3-phosphate:NADP+ oxidoreductase, EC 1.2.1.9
   H2O + NADP(+) + D-glyceraldehyde 3-phosphate ⇌ 2 H(+) + 3-phospho-D-glycerate + NADPH  (intracellular)
   Genes: MetaCyc_GHTY_1308_MONOMER

6. 2-Phospho-D-glycerate 2,3-phosphomutase, EC 5.4.2.1, 5.4.2.4
   3-phospho-D-glycerate ⇌ 2-phospho-D-glycerate  (intracellular)
   Genes: LGAS_RS00815 [LGAS_0167] or LGAS_RS01605 [LGAS_0327] or LGAS_RS01630 [LGAS_0332] or LGAS_RS05840 [LGAS_1188] or LGAS_RS08325 [LGAS_1692] or LGAS_RS08650 [LGAS_1760] or LGAS_RS08655 [LGAS_1761] or MetaCyc_GHTY_167_MONOMER or MetaCyc_GHTY_327_MONOMER or MetaCyc_GHTY_332_MONOMER or MetaCyc_GHTY_1188_MONOMER or MetaCyc_GHTY_1692_MONOMER or MetaCyc_GHTY_1760_MONOMER or MetaCyc_GHTY_1761_MONOMER

7. 2-phospho-D-glycerate hydro-lyase (phosphoenolpyruvate-forming), EC 4.2.1.11
   H2O + phosphoenolpyruvate ⇌ 2-phospho-D-glycerate  (intracellular)
   Genes: eno [LGAS_0838] or eno [LGAS_1305] or MetaCyc_GHTY_1305_MONOMER or MetaCyc_GHTY_838_MONOMER

8. ATP:3-phospho-D-glycerate 1-phosphotransferase, EC 2.7.2.3
   3-phosphonato-D-glyceroyl phosphate(4-) + ADP ⇌ 3-phospho-D-glycerate + ATP  (intracellular)
   Genes: LGAS_RS06420 [LGAS_1307] or MetaCyc_GHTY_1307_MONOMER

9. Ethanol:NADP+ oxidoreductase, EC 1.1.1.1, 1.1.1.184, 1.1.1.191, 1.1.1.2, 1.1.1.21, 1.1.1.215, 1.1.1.263, 1.1.1.265, 1.1.1.283, 1.1.1.71, 1.1.1.72, 1.1.1.79, 1.1.1.91
   H(+) + NADPH + acetaldehyde ⇌ ethanol + NADP(+)  (intracellular)
   Genes: adhE [LGAS_1561]

10. ethanol:NAD+ oxidoreductase, EC 1.1.1.1, 1.1.1.6, 1.1.1.71, 1.1.1.78
   H(+) + NADH(2-) + acetaldehyde ⇌ ethanol + NAD(+)  (intracellular)
   Genes: adhE [LGAS_1561]

11. ethanol:cytochrome c oxidoreductase, EC 1.1.2.8
   2 H(+) + 2 ferrocytochrome c + acetaldehyde ⇌ 2 ferricytochrome c + ethanol  (intracellular)
   Genes: adhE [LGAS_1561]

12. ethanol:cytochrome c oxidoreductase, EC 1.1.2.7
   2 H(+) + 2 a reduced cytochrome cL + acetaldehyde ⇌ ethanol + 2 Cytochrome cL  (intracellular)
   Genes: adhE [LGAS_1561]

13. (S)-Lactate:NAD+ oxidoreductase, EC 1.1.1.27
   H(+) + NADH(2-) + pyruvate ⇌ (S)-lactate + NAD(+)  (intracellular)
   Genes: LGAS_RS01315 [LGAS_0269] or LGAS_RS04175 [LGAS_0849] or MetaCyc_GHTY_269_MONOMER or MetaCyc_GHTY_1864_MONOMER or MetaCyc_GHTY_849_MONOMER

14. Acetaldehyde:NAD+ oxidoreductase, EC 1.17.1.4, 1.2.1.18, 1.2.1.19, 1.2.1.21, 1.2.1.22, 1.2.1.24, 1.2.1.28, 1.2.1.3, 1.2.1.31, 1.2.1.32, 1.2.1.36, 1.2.1.39, 1.2.1.41, 1.2.1.46, 1.2.1.47, 1.2.1.48, 1.2.1.5, 1.2.1.69, 1.2.1.8, 1.5.1.12
   H2O + acetaldehyde + NAD(+) ⇌ 2 H(+) + NADH(2-) + acetate  (intracellular)
   Genes: MetaCyc_GHTY_1626_MONOMER

15. ATP:D-fructose-6-phosphate 1-phosphotransferase, EC 2.7.1.11
   H(+) + D-fructofuranose 1,6-bisphosphate(4-) + ADP ⇌ ATP + beta-D-fructofuranose 6-phosphate(2-)  (intracellular)
   Genes: pfkA [LGAS_0881] or MetaCyc_GHTY_881_MONOMER

16. alpha-D-Glucose 6-phosphate ketol-isomerase, EC 5.3.1.9
   beta-D-fructofuranose 6-phosphate(2-) ⇌ alpha-D-glucose 6-phosphate(2-)  (intracellular)
   Genes: LGAS_RS06175 [LGAS_1256] or MetaCyc_GHTY_1256_MONOMER

17. Protein-N(pai)-phosphohistidine:sugar N(pai)-phosphotransferase, EC 2.7.1.69
   2 H(+) + alpha-D-glucose 6-phosphate(2-) + Protein histidine ⇌ D-glucopyranose + Protein N(pi)-phospho-L-histidine  (intracellular)
   Genes: LGAS_RS08305 [LGAS_1688]

18. Protein-N(pai)-phosphohistidine:sugar N(pai)-phosphotransferase, EC 2.7.1.69
   2 H(+) + arbutin 6-phosphate + Protein histidine ⇌ hydroquinone O-beta-D-glucopyranoside + Protein N(pi)-phospho-L-histidine  (intracellular)
   Genes: LGAS_RS08305 [LGAS_1688]

19. Protein-N(pai)-phosphohistidine:sugar N(pai)-phosphotransferase, EC 2.7.1.69
   2 H(+) + salicin-6-phosphate + Protein histidine ⇌ salicin + Protein N(pi)-phospho-L-histidine  (intracellular)
   Genes: LGAS_RS08305 [LGAS_1688]

20. alpha-D-Glucose 1-phosphate 1,6-phosphomutase, EC 5.4.2.10, 5.4.2.2, 5.4.2.5, 5.4.2.6, 5.4.2.8
   alpha-D-glucose 6-phosphate(2-) ⇌ alpha-D-glucose 1-phosphate(2-)  (intracellular)
   Genes: LGAS_RS06475 [LGAS_1319] or MetaCyc_GHTY_1319_MONOMER

21. alpha-D-Glucose 6-phosphate ketol-isomerase, EC 5.1.3.15, 5.3.1.9
   alpha-D-glucose 6-phosphate(2-) ⇌ beta-D-glucose 6-phosphate(2-)  (intracellular)
   Genes: LGAS_RS06175 [LGAS_1256]

22. D-glucose-6-phosphate aldose-ketose-isomerase, EC 5.3.1.9
   beta-D-fructofuranose 6-phosphate(2-) ⇌ beta-D-glucose 6-phosphate(2-)  (intracellular)
   Genes: LGAS_RS06175 [LGAS_1256] or MetaCyc_GHTY_1256_MONOMER

23. ATP:beta-D-glucose 6-phosphotransferase, EC 2.7.1.1, 2.7.1.2
   H(+) + beta-D-glucose 6-phosphate(2-) + ADP ⇌ beta-D-glucose + ATP  (intracellular)
   Genes: LGAS_RS00965 [LGAS_0197] or MetaCyc_GHTY_197_MONOMER

24. D-glucose 1-epimerase, EC 5.1.3.3
   beta-D-glucose ⇌ alpha-D-glucose  (intracellular)
   Genes: LGAS_RS06480 [LGAS_1320]

25. ATP:alpha-D-glucose 6-phosphotransferase, EC 2.7.1.1, 2.7.1.2
   H(+) + alpha-D-glucose 6-phosphate(2-) + ADP ⇌ ATP + alpha-D-glucose  (intracellular)
   Genes: LGAS_RS00965 [LGAS_0197]

26. alpha-D-Glucose 6-phosphate phosphohydrolase, EC 3.1.3.9
   H2O + alpha-D-glucose 6-phosphate(2-) ⇌ phosphate + alpha-D-glucose  (intracellular)
   Genes: LGAS_RS00965 [LGAS_0197]

27. Polyphosphate:D-glucose 6-phosphotransferase, EC 2.7.1.63
   an oligophosphate + alpha-D-glucose ⇌ an oligophosphate + alpha-D-glucose 6-phosphate(2-)  (intracellular)
   Genes: LGAS_RS00965 [LGAS_0197]

28. Polyphosphate:D-glucose 6-phosphotransferase, EC 2.7.1.63
   beta-D-glucose + an oligophosphate ⇌ an oligophosphate + beta-D-glucose 6-phosphate(2-)  (intracellular)
   Genes: LGAS_RS00965 [LGAS_0197]

29. Arbutin 6-phosphate glucohydrolase, EC 3.2.1.86
   H2O + arbutin 6-phosphate ⇌ hydroquinone + beta-D-glucose 6-phosphate(2-)  (intracellular)
   Genes: LGAS_RS00905 [LGAS_0185] or LGAS_RS00930 [LGAS_0190] or LGAS_RS00960 [LGAS_0196] or LGAS_RS08205 [LGAS_1668] or LGAS_RS08620 [LGAS_1754] or MetaCyc_GHTY_185_MONOMER or MetaCyc_GHTY_190_MONOMER or MetaCyc_GHTY_196_MONOMER or MetaCyc_GHTY_1668_MONOMER or MetaCyc_GHTY_1754_MONOMER

30. Salicin 6-phosphate glucohydrolase, EC 3.2.1.86
   H2O + salicin-6-phosphate ⇌ salicyl alcohol + beta-D-glucose 6-phosphate(2-)  (intracellular)
   Genes: LGAS_RS00905 [LGAS_0185] or LGAS_RS00930 [LGAS_0190] or LGAS_RS00960 [LGAS_0196] or LGAS_RS08205 [LGAS_1668] or LGAS_RS08620 [LGAS_1754] or MetaCyc_GHTY_185_MONOMER or MetaCyc_GHTY_190_MONOMER or MetaCyc_GHTY_196_MONOMER or MetaCyc_GHTY_1668_MONOMER or MetaCyc_GHTY_1754_MONOMER

31. ADP:D-glucose 6-phosphotransferase, EC 2.7.1.147
   H(+) + AMP + beta-D-glucose 6-phosphate(2-) ⇌ beta-D-glucose + ADP  (intracellular)
   Genes: LGAS_RS00965 [LGAS_0197]

32. ADP:D-glucose 6-phosphotransferase, EC 2.7.1.147
   H(+) + AMP + alpha-D-glucose 6-phosphate(2-) ⇌ ADP + alpha-D-glucose  (intracellular)
   Genes: LGAS_RS00965 [LGAS_0197]

33. D-Fructose-1,6-bisphosphate 1-phosphohydrolase, EC 3.1.3.11
   H2O + D-fructofuranose 1,6-bisphosphate(4-) ⇌ beta-D-fructofuranose 6-phosphate(2-) + phosphate  (intracellular)
   Genes: pfkA [LGAS_0881] or MetaCyc_GHTY_1298_MONOMER

34. ADP:D-fructose-6-phosphate 1-phosphotransferase, EC 2.7.1.146
   H(+) + AMP + D-fructofuranose 1,6-bisphosphate(4-) ⇌ ADP + beta-D-fructofuranose 6-phosphate(2-)  (intracellular)
   Genes: pfkA [LGAS_0881]

35. 3-phospho-D-glycerate 1,2-phosphomutase, EC 5.4.2.1, 5.4.2.4
   H(+) + 2,3-bisphosphonato-D-glycerate(5-) ⇌ 3-phosphonato-D-glyceroyl phosphate(4-)  (intracellular)
   Genes: MetaCyc_GHTY_167_MONOMER

36. ATP:pyruvate 2-O-phosphotransferase, EC 2.7.1.40
   pyruvate + ATP ⇌ H(+) + ADP + phosphoenolpyruvate  (intracellular)
   Genes: pyk [LGAS_0882] or MetaCyc_GHTY_882_MONOMER

37. ATP:oxaloacetate carboxy-lyase (transphosphorylating;phosphoenolpyruvate-forming), EC 4.1.1.49
   CO(2) + ADP + phosphoenolpyruvate ⇌ ATP + oxaloacetate  (intracellular)
   Genes: LGAS_RS00745 [LGAS_0152] or ppc [LGAS_1084] or MetaCyc_GHTY_152_MONOMER

38. GTP:oxaloacetate carboxy-lyase (adding GTP;phosphoenolpyruvate-forming), EC 4.1.1.32
   H(+) + oxaloacetate + GTP ⇌ CO(2) + GDP(2-) + phosphoenolpyruvate  (intracellular)
   Genes: LGAS_RS00745 [LGAS_0152] or ppc [LGAS_1084]

39. ITP:oxaloacetate carboxy-lyase (adding ITP; phosphoenolpyruvate-forming), EC 4.1.1.32, 4.1.1.49
   H(+) + CO(2) + phosphoenolpyruvate + IDP ⇌ ITP(3-) + oxaloacetate  (intracellular)
   Genes: LGAS_RS00745 [LGAS_0152] or ppc [LGAS_1084]

40. pyruvate:thiamin diphosphate acetaldehydetransferase (decarboxylating), EC 1.2.4.1, 2.2.1.6, 4.1.1.1
   H(+) + H(+) + pyruvate + Thiamine diphosphate ⇌ CO(2) + 2-Hydroxyethyl-ThPP  (intracellular)

41. pyruvate:ferredoxin 2-oxidoreductase (CoA-acetylating), EC 1.2.7.-, 1.2.7.1
   H(+) + CO(2) + reduced ferredoxin + acetyl-CoA(4-) ⇌ CoA + oxidized ferredoxin + pyruvate  (intracellular)